One subsystem of MJR8396C (wtscott31/megasphaera-mjr8396c-gem), a genome-scale metabolic model of an organism or community that the file does not name: 3 reactions and 2 genes.

1. 3-oxoadipate:NAD+ oxidoreductase, EC 1.3.1.32
   H+ + NADH + Maleylacetate => NAD + 3-Oxoadipate  (cytosol)
   Genes: KQ958206_1_13 or KQ958207_1_45
   KEGG R02988; MetaNetX MNXR107871

2. 3-oxoadipate:NADP+ oxidoreductase, EC 1.3.1.32
   H+ + NADPH + Maleylacetate => NADP + 3-Oxoadipate  (cytosol)
   Genes: KQ958206_1_13 or KQ958207_1_45
   KEGG R02989; MetaNetX MNXR107872

3. maleylacetate reductase, EC 1.3.1.32
   H+ + NADH + 5-Methylmaleylacetate => NAD + 2-Methyl-3-oxoadipate  (cytosol)
   Genes: KQ958206_1_13 or KQ958207_1_45

Genes: KQ958206_1_13, KQ958207_1_45

Subsystem: chlorosalicylate degradation